ppGpp biosynthesis in Limosilactobacillus fermentum IFO 3956
Subsystem of Generated by homology with MetaCyc database (JunGeng/Microbiota-D3), a genome-scale metabolic model of Limosilactobacillus fermentum IFO 3956. It holds 4 reactions and 3 genes.

- pppGpp + H2O -> GTP + diphosphate + H+ in the system. guanosine 3'-diphosphate 5'-triphosphate 3'-diphosphatase (EC 3.1.7.2), encoded by WP_012391156.1. PMID 365225.
- ATP + GDP -> AMP + ppGpp in the system. GDP diphosphokinase;GDP pyrophosphokinase (EC 2.7.6.5), encoded by WP_012391156.1.
- ppGpp + H2O -> GDP + diphosphate + H+ in the system. guanosine-3',5'-bis(diphosphate) 3'-diphosphatase (EC 3.1.7.2), encoded by WP_012391156.1.
- ATP + GDP -> ADP + GTP in the system. GDP kinase (EC 2.7.4.6), encoded by WP_003681605.1 or WP_012391281.1.

Genes: WP_012391156.1, WP_003681605.1, WP_012391281.1